De Novo Triacylglycerol Biosynthesis TG(20:2(11Z,14Z)/22:4(7Z,10Z,13Z,16Z)/22:2(13Z,16Z)) (SMP0034791, PW035693)

Organism: Homo sapiens
Category: Metabolite Pathway / Metabolic

Description:
A triglyceride (TG, triacylglycerol, TAG, or triacylglyceride) is an ester derived from glycerol and three fatty acids. Triglycerides are the main constituents of body fat in humans and other animals, as well as vegetable fat. They are also present in the blood to enable the bidirectional transference of adipose fat and blood glucose from the liver, and are a major component of human skin oils. (Wikipedia) De novo biosynthesis of triglycerides is also known as the phosphatidic acid pathway, and it is mainly associated with the liver and adipose tissue. All membrane-localized enzymes are coloured dark green in the image. First, dihydroxyacetone phosphate (or glycerone phosphate) from glycolysis is used by the cytosolic enzyme glycerol-3-phosphate dehydrogenase [NAD(+)] to synthesize sn-glycerol 3-phosphate. Second, the mitochondrial outer membrane enzyme glycerol-3-phosphate acyltransferase esterifies an acyl-group to the sn-1 position of sn-glycerol 3-phosphate to form 1-acyl-sn-glycerol 3-phosphate (lysophosphatidic acid or LPA). The next three steps are localized to the endoplasmic reticulum membrane. The enzyme 1-acyl-sn-glycerol-3-phosphate acyltransferase converts LPA into phosphatidic acid (1,2-diacyl-sn-glycerol 3-phosphate) by esterifying an acyl-group to the sn-2 position of the glycerol backbone. Next, magnesium-dependent phosphatidate phosphatase catalyzes the conversion of phosphatidic acid into diacylglycerol. Last, the enzyme diacylglycerol O-acyltransferase synthesizes triacylglycerol from diacylglycerol and a fatty acyl-CoA.

Reactions and transport:
1. NADH + Dihydroxyacetone phosphate + Hydrogen Ion => NAD + Glycerol 3-phosphate; catalyst: Glycerol-3-phosphate dehydrogenase [NAD(+)], cytoplasmic (GPD1)
2. Eicosadienoyl-CoA + Glycerol 3-phosphate => Coenzyme A + LPA(20:2(11Z,14Z)/0:0); catalyst: Glycerol-3-phosphate acyltransferase 1, mitochondrial (GPAM)
3. Adrenoyl-CoA + LPA(20:2(11Z,14Z)/0:0) => Coenzyme A + PA(20:2(11Z,14Z)/22:4(7Z,10Z,13Z,16Z)); catalyst: 1-acyl-sn-glycerol-3-phosphate acyltransferase alpha (AGPAT1)
4. Water + PA(20:2(11Z,14Z)/22:4(7Z,10Z,13Z,16Z)) => DG(20:2(11Z,14Z)/22:4(7Z,10Z,13Z,16Z)/0:0) + Phosphate; catalyst: Phosphatidate phosphatase LPIN1 (LPIN1)
5. DG(20:2(11Z,14Z)/22:4(7Z,10Z,13Z,16Z)/0:0) + Docosadienoyl-CoA => Coenzyme A + TG(20:2(11Z,14Z)/22:4(7Z,10Z,13Z,16Z)/22:2(13Z,16Z)); catalyst: Diacylglycerol O-acyltransferase 1 (DGAT1)

Linked pathways:
Glycolysis via Dihydroxyacetone phosphate

Proteins:
Glycerol-3-phosphate acyltransferase 1, mitochondrial (GPAM, Q9HCL2); Glycerol-3-phosphate dehydrogenase [NAD(+)], cytoplasmic (GPD1, P21695); 1-acyl-sn-glycerol-3-phosphate acyltransferase alpha (AGPAT1, Q99943); Diacylglycerol O-acyltransferase 1 (DGAT1, O75907); Phosphatidate phosphatase LPIN1 (LPIN1, Q14693)

Metabolites:
Adrenoyl-CoA; Coenzyme A; DG(20:2(11Z,14Z)/22:4(7Z,10Z,13Z,16Z)/0:0); Dihydroxyacetone phosphate; Docosadienoyl-CoA; Eicosadienoyl-CoA; Glycerol 3-phosphate; Hydrogen Ion; LPA(20:2(11Z,14Z)/0:0); NAD; NADH; PA(20:2(11Z,14Z)/22:4(7Z,10Z,13Z,16Z)); Phosphate; TG(20:2(11Z,14Z)/22:4(7Z,10Z,13Z,16Z)/22:2(13Z,16Z)); Water

References:
PMID 18238778, PMID 21873652, PMID 16214399, PMID 8944226, PMID 24549054, PMID 7772607, PMID 14702039, PMID 17974005